A KEGG organism pathway
Organism: Olea europaea var. sylvestris (wild olive) (Eukaryotes > Plants > Eudicots > Olive family) (part 14 of 14)
Projected from a reference pathway through KEGG orthologs, so not all of it need apply to this organism.

[Other genes on the map]
* 111393642: NADH dehydrogenase [ubiquinone] 1 alpha subcomplex subunit 13-B [K11353]
* 111393255: chlorophyll a-b binding protein 7, chloroplastic [K14172]
* 111373133: photosystem I subunit O [K14332]
* 111379076: alpha-(1,4)-fucosyltransferase-like [K14412; EC 2.4.1.65]
* 111386235: alpha-(1,4)-fucosyltransferase-like [K14412; EC 2.4.1.65]
* 111381698: beta-1,3-galactosyltransferase GALT1-like isoform X1 [K14413; EC 2.4.1.-]
* 111406195: beta-1,3-galactosyltransferase GALT1-like [K14413; EC 2.4.1.-]
* 111367915: isoprenylcysteine alpha-carbonyl methylesterase ICME [K15889; EC 3.1.1.-]
* 111389478: probable isoprenylcysteine alpha-carbonyl methylesterase ICMEL2 isoform X1 [K15889; EC 3.1.1.-]
* 111382259: putative membrane-bound O-acyltransferase C24H6.01c isoform X1 [K25162]

The pathway described above: Metabolic pathways - Olea europaea var. sylvestris (wild olive)
KEGG pathway oeu01100

[Modules complete in this genome]
* Lysine biosynthesis, DAP aminotransferase pathway, aspartate => lysine (M00527)
* Tocopherol/tocotorienol biosynthesis, homogentisate + phytyl/geranylgeranyl-PP => tocopherol/tocotorienol (M00112)
* Jasmonic acid biosynthesis (M00113)
* Valine/isoleucine biosynthesis, pyruvate => valine / 2-oxobutanoate => isoleucine (M00019)
* Serine biosynthesis, glycerate-3P => serine (M00020)
* Cysteine biosynthesis, serine => cysteine (M00021)
* Shikimate pathway, phosphoenolpyruvate + erythrose-4P => chorismate (M00022)
* Tryptophan biosynthesis, chorismate => tryptophan (M00023)
* GABA (gamma-Aminobutyrate) shunt (M00027)
* Riboflavin biosynthesis, plants and bacteria, GTP => riboflavin/FMN/FAD (M00125)
* Ethylene biosynthesis, methionine => ethylene (M00368)
* C10-C20 isoprenoid biosynthesis, bacteria (M00364)
* C10-C20 isoprenoid biosynthesis, plants (M00366)
* Histidine biosynthesis, PRPP => histidine (M00026)
* Ornithine biosynthesis, glutamate => ornithine (M00028)
* Pyrimidine degradation, uracil => beta-alanine, thymine => 3-aminoisobutanoate (M00046)
* Adenine ribonucleotide biosynthesis, IMP => ADP,ATP (M00049)
* Guanine ribonucleotide biosynthesis, IMP => GDP,GTP (M00050)
* Pyrimidine ribonucleotide biosynthesis, UMP => UDP/UTP,CDP/CTP (M00052)
* Inositol phosphate metabolism, Ins(1,3,4)P3 => phytate (M00132)
* Deoxyribonucleotide biosynthesis, ADP/GDP/CDP/UDP => dATP/dGTP/dCTP/dUTP (M00053)
* Methionine salvage pathway (M00034)
* Leucine degradation, leucine => acetoacetate + acetyl-CoA (M00036)
* Tyrosine biosynthesis, chorismate => arogenate => tyrosine (M00040)
* beta-Oxidation, acyl-CoA synthesis (M00086)
* Flavanone biosynthesis, phenylalanine => naringenin (M00137)
* Flavonoid biosynthesis, naringenin => pelargonidin (M00138)
* Monolignol biosynthesis, phenylalanine/tyrosine => monolignol (M00039)
* Tyrosine degradation, tyrosine => homogentisate (M00044)
* Castasterone biosynthesis, plants, campesterol => castasterone (M00371)
* NAD(P)H:quinone oxidoreductase, chloroplasts and cyanobacteria (M00145)
* Citrate cycle, first carbon oxidation, oxaloacetate => 2-oxoglutarate (M00010)
* Glyoxylate cycle (M00012)
* Glycolysis, core module involving three-carbon compounds (M00002)
* Gluconeogenesis, oxaloacetate => fructose-6P (M00003)
* Pentose phosphate pathway (Pentose phosphate cycle) (M00004)
* PRPP biosynthesis, ribose-5P => PRPP (M00005)
* Pentose phosphate pathway, oxidative phase, glucose-6P => ribulose-5P (M00006)
* Glycolysis (Embden-Meyerhof pathway), glucose => pyruvate (M00001)
* Abscisic acid biosynthesis, plants, 9'-cis-neoxanthin/9-cis-violaxanthin => abscisic acid (M00372)
* Ascorbate biosynthesis, plants, fructose-6P => ascorbate (M00114)
* Glutathione biosynthesis, glutamate => glutathione (M00118)
* Fatty acid elongation in endoplasmic reticulum (M00415)
* Pentose phosphate pathway, non-oxidative phase, fructose-6P => ribose-5P (M00007)
* Proline biosynthesis, glutamate => proline (M00015)
* Threonine biosynthesis, aspartate => homoserine => threonine (M00018)
* Coenzyme A biosynthesis, pantothenate => CoA (M00120)
* Heme biosynthesis, plants and bacteria, glutamate => heme (M00121)
* C5 isoprenoid biosynthesis, mevalonate pathway (M00095)
* C5 isoprenoid biosynthesis, non-mevalonate pathway (M00096)
* Lycopene biosynthesis, geranylgeranyl-PP => lycopene (M00097)
* Acylglycerol degradation (M00098)
* Sphingosine biosynthesis (M00099)
* Sphingosine degradation (M00100)
* C4-dicarboxylic acid cycle, phosphoenolpyruvate carboxykinase type (M00170)
* C4-dicarboxylic acid cycle, NAD - malic enzyme type (M00171)
* C4-dicarboxylic acid cycle, NADP - malic enzyme type (M00172)
* UDP-Glc biosynthesis, Glc => UDP-Glc (M00549)
* Betaine biosynthesis, choline => betaine (M00555)
* Glycine cleavage system (M00621)
* Assimilatory nitrate reduction, nitrate => ammonia (M00531)
* Photorespiration (M00532)
* N-glycosylation by oligosaccharyltransferase (M00072)
* N-glycan precursor trimming (M00073)
* Isoleucine biosynthesis, threonine => 2-oxobutanoate => isoleucine (M00570)
* F-type ATPase, prokaryotes and chloroplasts (M00157)
* Leucine biosynthesis, 2-oxoisovalerate => 2-oxoisocaproate (M00432)
* Pectin degradation (M00081)
* Fatty acid biosynthesis, initiation (M00082)
* Fatty acid biosynthesis, elongation (M00083)
* Photosystem II (M00161)
* CAM (Crassulacean acid metabolism), dark (M00168)
* Pyruvate oxidation, pyruvate => acetyl-CoA (M00307)
* beta-Oxidation (M00087)
* Triacylglycerol biosynthesis (M00089)
* Phosphatidylethanolamine (PE) biosynthesis, ethanolamine => PE (M00092)
* Ceramide biosynthesis (M00094)
* Photosystem I (M00163)
* Reductive pentose phosphate cycle (Calvin cycle) (M00165)
* CAM (Crassulacean acid metabolism), light (M00169)
* Arginine biosynthesis, ornithine => arginine (M00844)
* Glycogen biosynthesis, glucose-1P => glycogen/starch (M00854)
* Lipoic acid biosynthesis, plants and bacteria, octanoyl-ACP => dihydrolipoyl-E2/H (M00881)
* Lipoic acid biosynthesis, eukaryotes, octanoyl-ACP => dihydrolipoyl-H (M00882)
* Molybdenum cofactor biosynthesis, GTP => molybdenum cofactor (M00880)
* UDP-GlcNAc biosynthesis, eukaryotes, Fru-6P => UDP-GlcNAc (M00892)
* Phenylalanine biosynthesis, chorismate => arogenate => phenylalanine (M00910)
* Pyrimidine deoxyribonucleotide biosynthesis, UDP => dTTP (M00938)
* Proline degradation, proline => glutamate (M00970)
* Proline metabolism (M00972)
* Phytosterol biosynthesis, squalene 2,3-epoxide => campesterol/sitosterol (M00917)
* Phylloquinone biosynthesis, chorismate (+ phytyl-PP) => phylloquinol (M00932)
* Plastoquinone biosynthesis, homogentisate + solanesyl-PP => plastoquinol (M00933)
* Pyridoxal phosphate biosynthesis, R5P + glyceraldehyde-3P + glutamine => pyridoxal-P (M00916)
* Thiamine biosynthesis, plants, AIR (+ NAD+) => TMP/thiamine/TPP (M00897)
* Thiamine salvage pathway, HMP/HET => TMP (M00899)
* Gibberellin A4/A1 biosynthesis, plants, GA12/GA53 => GA4/GA1 (M00928)
* UDP-L-Ara biosynthesis, L-Ala => UDP-L-Ala (M00998)
* GDP-L-Fuc biosynthesis, GDP-Man => GDP-L-Fuc (M01016)
* UDP-Xyl/L-Ara biosynthesis, UDP-Glc => UDP-Xyl => UDP-L-Ala (M00997)
* Lutein biosynthesis, plants, lycopene => lutein (M01040)
* UDP-GlcA/GalA biosynthesis, UDP-Glc => UDP-GlcA => UDP-GalA (M00999)
* Sulfoquinovosyldiacylglycerol (SQDG) biosynthesis, glucose-1P => SQDG (M01048)
* UDP-L-Rha biosynthesis, UDP-Glc => UDP-L-Rha (M01021)
* UDP-GlcA biosynthesis, myo-inositol => GlcA => UDP-GlcA (M00994)
* Xanthophyll cycle (M01046)
* UDP-GlcNAc biosynthesis, GlcNAc => UDP-GlcNAc (M01003)
* GDP-Man biosynthesis, Man => GDP-Man (M01015)
* Assimilatory sulfate reduction, plants, sulfate => H2S (M00987)
* Zeaxanthin biosynthesis, lycopene => beta-carotene => zeaxanthin (M01045)
* GDP-L-Fuc biosynthesis, L-Fuc => GDP-L-Fuc (M01001)
* GDP-Man biosynthesis, Fru-6P => GDP-Man (M01000)

[Related pathways]
* Glycolysis / Gluconeogenesis; Citrate cycle (TCA cycle); Pentose phosphate pathway; Pentose and glucuronate interconversions; Fructose and mannose metabolism; Galactose metabolism; Ascorbate and aldarate metabolism; Fatty acid biosynthesis; Fatty acid elongation; Fatty acid degradation; Cutin, suberine and wax biosynthesis; Steroid biosynthesis; Ubiquinone and other terpenoid-quinone biosynthesis; Oxidative phosphorylation; Photosynthesis; Photosynthesis - antenna proteins; Arginine biosynthesis; Purine metabolism; Caffeine metabolism; Pyrimidine metabolism; Alanine, aspartate and glutamate metabolism; Glycine, serine and threonine metabolism; Monobactam biosynthesis; Cysteine and methionine metabolism; Valine, leucine and isoleucine degradation; Valine, leucine and isoleucine biosynthesis; Lysine biosynthesis; Lysine degradation; Arginine and proline metabolism; Histidine metabolism; Tyrosine metabolism; Phenylalanine metabolism; Tryptophan metabolism; Phenylalanine, tyrosine and tryptophan biosynthesis; beta-Alanine metabolism; Taurine and hypotaurine metabolism; Phosphonate and phosphinate metabolism; Selenocompound metabolism; Cyanoamino acid metabolism; D-Amino acid metabolism; Glutathione metabolism; Starch and sucrose metabolism; N-Glycan biosynthesis; Other glycan degradation; Various types of N-glycan biosynthesis; Other types of O-glycan biosynthesis; Amino sugar and nucleotide sugar metabolism; Glycosaminoglycan degradation; Exopolysaccharide biosynthesis; Glycerolipid metabolism; Inositol phosphate metabolism; Glycosylphosphatidylinositol (GPI)-anchor biosynthesis; Glycerophospholipid metabolism; Ether lipid metabolism; Arachidonic acid metabolism; Linoleic acid metabolism; alpha-Linolenic acid metabolism; Sphingolipid metabolism; Glycosphingolipid biosynthesis - lacto and neolacto series; Glycosphingolipid biosynthesis - globo and isoglobo series; Glycosphingolipid biosynthesis - ganglio series; Pyruvate metabolism; Glyoxylate and dicarboxylate metabolism; Propanoate metabolism; Butanoate metabolism; C5-Branched dibasic acid metabolism; One carbon pool by folate; Carbon fixation by Calvin cycle; Thiamine metabolism; Riboflavin metabolism; Vitamin B6 metabolism; Nicotinate and nicotinamide metabolism; Pantothenate and CoA biosynthesis; Biotin metabolism; Lipoic acid metabolism; Folate biosynthesis; Porphyrin metabolism; Terpenoid backbone biosynthesis; Monoterpenoid biosynthesis; Diterpenoid biosynthesis; Brassinosteroid biosynthesis; Carotenoid biosynthesis; Zeatin biosynthesis; Sesquiterpenoid and triterpenoid biosynthesis; Nitrogen metabolism; Sulfur metabolism; Phenylpropanoid biosynthesis; Flavonoid biosynthesis; Anthocyanin biosynthesis; Isoflavonoid biosynthesis; Flavone and flavonol biosynthesis; Isoquinoline alkaloid biosynthesis; Tropane, piperidine and pyridine alkaloid biosynthesis; Betalain biosynthesis; Glucosinolate biosynthesis; Biosynthesis of various plant secondary metabolites; Biosynthesis of unsaturated fatty acids
